Organism: Saccharomyces cerevisiae S288C
Source: YMDB

Proteins:
Probable 1-acyl-sn-glycerol-3-phosphate acyltransferase (SLC1, YDL052C, P33333); Glycerol-3-phosphate O-acyltransferase 1 (GPT1, YBL011W, P32784); Glycerol-3-phosphate O-acyltransferase 2 (GPT2, YKR067W, P36148); Lysophospholipid acyltransferase (ALE1, YOR175C, Q08548); CDP-diacylglycerol--glycerol-3-phosphate 3-phosphatidyltransferase (PGS1, YCL004W, P25578); Phosphatidate cytidylyltransferase (CDS1, YBR029C, P38221); Cardiolipin synthase (CRD1, YDL142C, Q07560); Lipase 5 (TGL5, YOR081C, Q12043); Lipase 4 (TGL4, YKR089C, P36165); Phosphatidylglycerophosphatase GEP4, mitochondrial (GEP4, YHR100C, P38812); Taz1p (N1NWI7); Cld1p (N1P9W4); Mitochondrial distribution and morphology protein 35 (MDM35, YKL053C-A, O60200); Mitochondrial distribution and morphology protein 10 (MDM10, YAL010C, P18409); Maintenance of mitochondrial morphology protein 1 (MMM1, YLL006W, P41800); Mitochondrial distribution and morphology protein 34 (MDM34, YGL219C, P53083); Phosphatidate cytidylyltransferase, mitochondrial (TAM41, YGR046W, P53230); Protein UPS1, mitochondrial (UPS1, YLR193C, Q05776); Lysophosphatidic acid:oleoyl-CoA acyltransferase 1 (LOA1, YPR139C, Q06508); Mitochondrial distribution and morphology protein 12 (MDM12, YOL009C, Q92328)

Metabolites:
Coenzyme A; Glycerol 3-phosphate; Pyrophosphate; LPA(16:0/0:0); Cytidine triphosphate; Palmityl-CoA; Dihydroxyacetone phosphate; Cytidine monophosphate; NADPH; NADP; hexadec-2-enoyl-CoA; palmitoyl-CoA; hydron; water; phosphate; PA(16:0/16:1(9Z)); CL(10:0/14:1(11Z)/14:1(11Z)/24:0); 1-MLCL(0:0/16:0/16:0/16:0); 2-MLCL(16:0/16:0/16:0/0:0); CDP-DG(10:0/14:1(11Z)); CDP-DG(14:1(11Z)/24:0); PA(10:0/14:1(11Z)); PGP(16:0/16:0); PG(16:0/16:0); Glycerone phosphate

Reactions of these enzymes among the pathway's metabolites:
1. PA(10:0/14:1(11Z)) + Hydrogen Ion + Cytidine triphosphate => Pyrophosphate + CDP-DG(10:0/14:1(11Z)); enzyme: Phosphatidate cytidylyltransferase (CDS1), Phosphatidate cytidylyltransferase, mitochondrial (TAM41)
2. CDP-DG(10:0/14:1(11Z)) + Glycerol 3-phosphate => PGP(16:0/16:0) + Hydrogen Ion + Cytidine monophosphate; enzyme: CDP-diacylglycerol--glycerol-3-phosphate 3-phosphatidyltransferase (PGS1)
3. PGP(16:0/16:0) + water => phosphate + PG(16:0/16:0); enzyme: Phosphatidylglycerophosphatase GEP4, mitochondrial (GEP4)
4. PG(16:0/16:0) + CDP-DG(14:1(11Z)/24:0) => Cytidine monophosphate + Hydrogen Ion + CL(10:0/14:1(11Z)/14:1(11Z)/24:0); enzyme: Cardiolipin synthase (CRD1)
5. CL(10:0/14:1(11Z)/14:1(11Z)/24:0) => 1-MLCL(0:0/16:0/16:0/16:0); enzyme: Cld1p (N1P9W4)
6. 2-MLCL(16:0/16:0/16:0/0:0) => CL(10:0/14:1(11Z)/14:1(11Z)/24:0); enzyme: Taz1p (N1NWI7)

Pathway: Cardiolipin Biosynthesis CL(10:0/14:1(11Z)/14:1(11Z)/24:0) (PW004274)